KBase model GCF_000023065.1: Glycerophospholipid metabolism
Organism: Tolumonas auensis DSM 9187
60 reactions and 14 genes.
The model file names no subsystems; reactions are grouped by the subsystem or pathway that their identifiers have in BiGG, VMH, KEGG or MetaCyc, so a group may be only a fragment of its pathway.

1. ethanolamine ammonia-lyase (acetaldehyde-forming) (rxn00539_c0), EC 4.3.1.7
   Aminoethanol -> NH3 + Acetaldehyde  (cytosol)
   Genes: TOLA_RS07820 or TOLA_RS07825
   KEGG R00749

2. diacylglycerol kinase (n-C14:1) (rxn08296_c0), EC 2.7.1.107
   ATP + 1,2-Diacyl-sn-glycerol ditetradec-7-enoyl <-> ADP + 1,2-ditetradec-7-enoyl-sn-glycerol 3-phosphate  (cytosol)
   Genes: TOLA_RS05150 and TOLA_RS08805

3. CDP-diacylglycerol synthetase (n-C14:1) (rxn08308_c0), EC 2.7.7.41
   CTP + 1,2-ditetradec-7-enoyl-sn-glycerol 3-phosphate <-> PPi + H+ + CDP-1,2-ditetradec-7-enoylglycerol  (cytosol)
   Genes: TOLA_RS10710

4. Phosphatidylglycerol synthase (n-C14:1) (rxn09110_c0), EC 2.7.8.5
   Glycerol-3-phosphate + CDP-1,2-ditetradec-7-enoylglycerol <-> CMP + Phosphatidylglycerophosphate ditetradec-7-enoyl  (cytosol)
   Genes: TOLA_RS07885

5. phosphatidylglycerol phosphate phosphatase (n-C14:1) (rxn09103_c0), EC 3.1.3.27
   H2O + Phosphatidylglycerophosphate ditetradec-7-enoyl -> Phosphate + H+ + Phosphatidylglycerol ditetradec-7-enoyl  (cytosol)
   Genes: TOLA_RS12825

6. Phosphatidylserine syntase (n-C14:1) (rxn09207_c0), EC 2.7.8.8
   L-Serine + CDP-1,2-ditetradec-7-enoylglycerol -> CMP + 2 H+ + phosphatidylserine ditetradec-7-enoyl  (cytosol)
   Genes: TOLA_RS15415

7. Phosphatidylserine decarboxylase (n-C14:1) (rxn09199_c0), EC 4.1.1.65
   2 H+ + phosphatidylserine ditetradec-7-enoyl <-> CO2 + phosphatidylethanolamine ditetradec-7-enoyl  (cytosol)
   Genes: TOLA_RS12675

8. sn-Glycerol-3-phosphate:NADP+ 2-oxidoreductase (rxn00612_c0), EC 1.1.1.94
   NADP + Glycerol-3-phosphate <-> NADPH + H+ + Glycerone-phosphate  (cytosol)
   Genes: TOLA_RS02635
   KEGG R00844

9. sn-Glycerol-3-phosphate:NAD+ 2-oxidoreductase (rxn00611_c0), EC 1.1.1.8, 1.1.1.94
   NAD + Glycerol-3-phosphate <-> NADH + H+ + Glycerone-phosphate  (cytosol)
   Genes: TOLA_RS02635
   KEGG R00842

10. sn-Glycerol-3-phosphate:(acceptor) 2-oxidoreductase (rxn00616_c0), EC 1.1.5.3, 1.1.99.5
   FAD + H+ + Glycerol-3-phosphate <-> Glycerone-phosphate + FADH2  (cytosol)
   Genes: TOLA_RS00365
   KEGG R00848

11. glycerol-3-phosphate acyltransferase (C18:0) (rxn08551_c0), EC 2.3.1.15
   H+ + Glycerol-3-phosphate + Octadecanoyl-ACP -> ACP + 1-octadecanoyl-sn-glycerol 3-phosphate  (cytosol)
   Genes: TOLA_RS13570 and TOLA_RS11145

12. 1-octadecanoyl-sn-glycerol 3-phosphate O-acyltransferase (n-C18:0) (rxn08088_c0), EC 2.3.1.51
   2 H+ + Octadecanoyl-ACP + 1-octadecanoyl-sn-glycerol 3-phosphate -> ACP + 1,2-dioctadecanoyl-sn-glycerol 3-phosphate  (cytosol)
   Genes: TOLA_RS02410

13. CDP-diacylglycerol synthetase (n-C18:0) (rxn08311_c0), EC 2.7.7.41
   CTP + 1,2-dioctadecanoyl-sn-glycerol 3-phosphate <-> PPi + H+ + CDP-1,2-dioctadecanoylglycerol  (cytosol)
   Genes: TOLA_RS10710

14. Phosphatidylserine syntase (n-C18:0) (rxn09210_c0), EC 2.7.8.8
   L-Serine + CDP-1,2-dioctadecanoylglycerol -> CMP + 2 H+ + phosphatidylserine dioctadecanoyl  (cytosol)
   Genes: TOLA_RS15415

15. Phosphatidylserine decarboxylase (n-C18:0) (rxn09202_c0), EC 4.1.1.65
   2 H+ + phosphatidylserine dioctadecanoyl <-> CO2 + phosphatidylethanolamine dioctadecanoyl  (cytosol)
   Genes: TOLA_RS12675

16. Phosphatidylglycerol synthase (n-C18:0) (rxn09113_c0), EC 2.7.8.5
   Glycerol-3-phosphate + CDP-1,2-dioctadecanoylglycerol <-> CMP + Phosphatidylglycerophosphate dioctadecanoyl  (cytosol)
   Genes: TOLA_RS07885

17. phosphatidylglycerol phosphate phosphatase (n-C18:0) (rxn09106_c0), EC 3.1.3.27
   H2O + Phosphatidylglycerophosphate dioctadecanoyl -> Phosphate + H+ + Phosphatidylglycerol dioctadecanoyl  (cytosol)
   Genes: TOLA_RS12825

18. diacylglycerol kinase (n-C18:0) (rxn08299_c0), EC 2.7.1.107
   ATP + 1,2-Diacyl-sn-glycerol dioctadecanoyl <-> ADP + 1,2-dioctadecanoyl-sn-glycerol 3-phosphate  (cytosol)
   Genes: TOLA_RS05150 and TOLA_RS08805

19. diacylglycerol kinase (n-C18:1) (rxn08300_c0), EC 2.7.1.107
   ATP + 1,2-Diacyl-sn-glycerol dioctadec-11-enoyl <-> ADP + 1,2-dioctadec-11-enoyl-sn-glycerol 3-phosphate  (cytosol)
   Genes: TOLA_RS05150 and TOLA_RS08805

20. CDP-diacylglycerol synthetase (n-C18:1) (rxn08312_c0), EC 2.7.7.41
   CTP + 1,2-dioctadec-11-enoyl-sn-glycerol 3-phosphate <-> PPi + H+ + CDP-1,2-dioctadec-11-enoylglycerol  (cytosol)
   Genes: TOLA_RS10710

21. Phosphatidylglycerol synthase (n-C18:1) (rxn09114_c0), EC 2.7.8.5
   Glycerol-3-phosphate + CDP-1,2-dioctadec-11-enoylglycerol <-> CMP + Phosphatidylglycerophosphate dioctadec-11-enoyl  (cytosol)
   Genes: TOLA_RS07885

22. phosphatidylglycerol phosphate phosphatase (n-C18:1) (rxn09107_c0), EC 3.1.3.27
   H2O + Phosphatidylglycerophosphate dioctadec-11-enoyl -> Phosphate + H+ + Phosphatidylglycerol dioctadec-11-enoyl  (cytosol)
   Genes: TOLA_RS12825

23. Phosphatidylserine syntase (n-C18:1) (rxn09211_c0), EC 2.7.8.8
   L-Serine + CDP-1,2-dioctadec-11-enoylglycerol -> CMP + 2 H+ + phosphatidylserine dioctadec-11-enoyl  (cytosol)
   Genes: TOLA_RS15415

24. Phosphatidylserine decarboxylase (n-C18:1) (rxn09203_c0), EC 4.1.1.65
   2 H+ + phosphatidylserine dioctadec-11-enoyl <-> CO2 + phosphatidylethanolamine dioctadec-11-enoyl  (cytosol)
   Genes: TOLA_RS12675

25. diacylglycerol kinase (n-C16:0) (rxn08297_c0), EC 2.7.1.107
   ATP + 1,2-Diacyl-sn-glycerol dihexadecanoyl <-> ADP + 1,2-dihexadecanoyl-sn-glycerol 3-phosphate  (cytosol)
   Genes: TOLA_RS05150 and TOLA_RS08805

26. CDP-diacylglycerol synthetase (n-C16:0) (rxn08309_c0), EC 2.7.7.41
   CTP + 1,2-dihexadecanoyl-sn-glycerol 3-phosphate <-> PPi + H+ + CDP-1,2-dihexadecanoylglycerol  (cytosol)
   Genes: TOLA_RS10710

27. Phosphatidylglycerol synthase (n-C16:0) (rxn09111_c0), EC 2.7.8.5
   Glycerol-3-phosphate + CDP-1,2-dihexadecanoylglycerol <-> CMP + Phosphatidylglycerophosphate dihexadecanoyl  (cytosol)
   Genes: TOLA_RS07885

28. phosphatidylglycerol phosphate phosphatase (n-C16:0) (rxn09104_c0), EC 3.1.3.27
   H2O + Phosphatidylglycerophosphate dihexadecanoyl -> Phosphate + H+ + Phosphatidylglycerol dihexadecanoyl  (cytosol)
   Genes: TOLA_RS12825

29. Phosphatidylserine syntase (n-C16:0) (rxn09208_c0), EC 2.7.8.8
   L-Serine + CDP-1,2-dihexadecanoylglycerol -> CMP + 2 H+ + phosphatidylserine dihexadecanoyl  (cytosol)
   Genes: TOLA_RS15415

30. Phosphatidylserine decarboxylase (n-C16:0) (rxn09200_c0), EC 4.1.1.65
   2 H+ + phosphatidylserine dihexadecanoyl <-> CO2 + phosphatidylethanolamine dihexadecanoyl  (cytosol)
   Genes: TOLA_RS12675

31. glycerol-3-phosphate acyltransferase (C12:0) (rxn08546_c0), EC 2.3.1.15
   Glycerol-3-phosphate + Dodecanoyl-ACP -> ACP + 1-dodecanoyl-sn-glycerol 3-phosphate  (cytosol)
   Genes: TOLA_RS13570 and TOLA_RS11145

32. 1-tetradecanoyl-sn-glycerol 3-phosphate O-acyltransferase (n-C12:0) (rxn08083_c0), EC 2.3.1.51
   H+ + Dodecanoyl-ACP + 1-dodecanoyl-sn-glycerol 3-phosphate -> ACP + 1,2-didodecanoyl-sn-glycerol 3-phosphate  (cytosol)
   Genes: TOLA_RS02410

33. CDP-diacylglycerol synthetase (n-C12:0) (rxn08306_c0), EC 2.7.7.41
   CTP + 1,2-didodecanoyl-sn-glycerol 3-phosphate <-> PPi + H+ + CDP-1,2-didodecanoylglycerol  (cytosol)
   Genes: TOLA_RS10710

34. Phosphatidylserine syntase (n-C12:0) (rxn09205_c0), EC 2.7.8.8
   L-Serine + CDP-1,2-didodecanoylglycerol -> CMP + 2 H+ + phosphatidylserine didodecanoyl  (cytosol)
   Genes: TOLA_RS15415

35. Phosphatidylserine decarboxylase (n-C12:0) (rxn09197_c0), EC 4.1.1.65
   2 H+ + phosphatidylserine didodecanoyl <-> CO2 + phosphatidylethanolamine didodecanoyl  (cytosol)
   Genes: TOLA_RS12675

36. Phosphatidylglycerol synthase (n-C12:0) (rxn09108_c0), EC 2.7.8.5
   Glycerol-3-phosphate + CDP-1,2-didodecanoylglycerol <-> CMP + Phosphatidylglycerophosphate didodecanoyl  (cytosol)
   Genes: TOLA_RS07885

37. phosphatidylglycerol phosphate phosphatase (n-C14:0) (rxn09101_c0), EC 3.1.3.27
   H2O + Phosphatidylglycerophosphate didodecanoyl -> Phosphate + H+ + Phosphatidylglycerol didodecanoyl  (cytosol)
   Genes: TOLA_RS12825

38. diacylglycerol kinase (n-C12:0) (rxn08294_c0), EC 2.7.1.107
   ATP + 1,2-Diacyl-sn-glycerol didodecanoyl <-> ADP + 1,2-didodecanoyl-sn-glycerol 3-phosphate  (cytosol)
   Genes: TOLA_RS05150 and TOLA_RS08805

39. glycerol-3-phosphate acyltransferase (C14:0) (rxn08547_c0), EC 2.3.1.15
   Glycerol-3-phosphate + Myristoyl-ACP -> ACP + 1-tetradecanoyl-sn-glycerol 3-phosphate  (cytosol)
   Genes: TOLA_RS13570 and TOLA_RS11145

40. 1-tetradecanoyl-sn-glycerol 3-phosphate O-acyltransferase (n-C14:0) (rxn08084_c0), EC 2.3.1.51
   H+ + Myristoyl-ACP + 1-tetradecanoyl-sn-glycerol 3-phosphate -> ACP + 1,2-ditetradecanoyl-sn-glycerol 3-phosphate  (cytosol)
   Genes: TOLA_RS02410

41. CDP-diacylglycerol synthetase (n-C14:0) (rxn08307_c0), EC 2.7.7.41
   CTP + 1,2-ditetradecanoyl-sn-glycerol 3-phosphate <-> PPi + H+ + CDP-1,2-ditetradecanoylglycerol  (cytosol)
   Genes: TOLA_RS10710

42. Phosphatidylserine syntase (n-C14:0) (rxn09206_c0), EC 2.7.8.8
   L-Serine + CDP-1,2-ditetradecanoylglycerol -> CMP + 2 H+ + phosphatidylserine ditetradecanoyl  (cytosol)
   Genes: TOLA_RS15415

43. Phosphatidylserine decarboxylase (n-C14:0) (rxn09198_c0), EC 4.1.1.65
   2 H+ + phosphatidylserine ditetradecanoyl <-> CO2 + phosphatidylethanolamine ditetradecanoyl  (cytosol)
   Genes: TOLA_RS12675

44. Phosphatidylglycerol synthase (n-C14:0) (rxn09109_c0), EC 2.7.8.5
   Glycerol-3-phosphate + CDP-1,2-ditetradecanoylglycerol <-> CMP + Phosphatidylglycerophosphate ditetradecanoyl  (cytosol)
   Genes: TOLA_RS07885

45. phosphatidylglycerol phosphate phosphatase (n-C14:0) (rxn09102_c0), EC 3.1.3.27
   H2O + Phosphatidylglycerophosphate ditetradecanoyl -> Phosphate + H+ + Phosphatidylglycerol ditetradecanoyl  (cytosol)
   Genes: TOLA_RS12825

46. diacylglycerol kinase (n-C14:0) (rxn08295_c0), EC 2.7.1.107
   ATP + 1,2-Diacyl-sn-glycerol ditetradecanoyl <-> ADP + 1,2-ditetradecanoyl-sn-glycerol 3-phosphate  (cytosol)
   Genes: TOLA_RS05150 and TOLA_RS08805

47. glycerol-3-phosphate acyltransferase (C18:1) (rxn08552_c0), EC 2.3.1.15
   2 H+ + Glycerol-3-phosphate + Octadecenoyl-ACP -> ACP + 1-octadec-11-enoyl-sn-glycerol 3-phosphate  (cytosol)
   Genes: TOLA_RS13570 and TOLA_RS11145

48. 1-octadec-7-enoyl-sn-glycerol 3-phosphate O-acyltransferase (n-C18:1) (rxn08089_c0), EC 2.3.1.51
   H+ + Octadecenoyl-ACP + 1-octadec-11-enoyl-sn-glycerol 3-phosphate -> ACP + 1,2-dioctadec-11-enoyl-sn-glycerol 3-phosphate  (cytosol)
   Genes: TOLA_RS02410

49. glycerol-3-phosphate acyltransferase (C14:1) (rxn08548_c0), EC 2.3.1.15
   2 H+ + Glycerol-3-phosphate + Tetradecenoyl-ACP -> ACP + 1-tetradec-7-enoyl-sn-glycerol 3-phosphate  (cytosol)
   Genes: TOLA_RS13570 and TOLA_RS11145

50. 1-tetradec-7-enoyl-sn-glycerol 3-phosphate O-acyltransferase (n-C14:1) (rxn08085_c0), EC 2.3.1.51
   H+ + Tetradecenoyl-ACP + 1-tetradec-7-enoyl-sn-glycerol 3-phosphate -> ACP + 1,2-ditetradec-7-enoyl-sn-glycerol 3-phosphate  (cytosol)
   Genes: TOLA_RS02410

51. glycerol-3-phosphate acyltransferase (C16:1) (rxn08550_c0), EC 2.3.1.15
   2 H+ + Glycerol-3-phosphate + Hexadecenoyl-ACP -> ACP + 1-hexadec-9-enoyl-sn-glycerol 3-phosphate  (cytosol)
   Genes: TOLA_RS13570 and TOLA_RS11145

52. 1-hexadec-7-enoyl-sn-glycerol 3-phosphate O-acyltransferase (n-C16:1) (rxn08087_c0), EC 2.3.1.51
   H+ + Hexadecenoyl-ACP + 1-hexadec-9-enoyl-sn-glycerol 3-phosphate -> ACP + 1,2-dihexadec-9-enoyl-sn-glycerol 3-phosphate  (cytosol)
   Genes: TOLA_RS02410

53. CDP-diacylglycerol synthetase (n-C16:1) (rxn08310_c0), EC 2.7.7.41
   CTP + 1,2-dihexadec-9-enoyl-sn-glycerol 3-phosphate <-> PPi + H+ + CDP-1,2-dihexadec-9-enoylglycerol  (cytosol)
   Genes: TOLA_RS10710

54. Phosphatidylserine syntase (n-C16:1) (rxn09209_c0), EC 2.7.8.8
   L-Serine + CDP-1,2-dihexadec-9-enoylglycerol -> CMP + 2 H+ + phosphatidylserine dihexadec-9-enoyl  (cytosol)
   Genes: TOLA_RS15415

55. Phosphatidylserine decarboxylase (n-C16:1) (rxn09201_c0), EC 4.1.1.65
   2 H+ + phosphatidylserine dihexadec-9-enoyl <-> CO2 + phosphatidylethanolamine dihexadec-9enoyl  (cytosol)
   Genes: TOLA_RS12675

56. Phosphatidylglycerol synthase (n-C16:1) (rxn09112_c0), EC 2.7.8.5
   Glycerol-3-phosphate + CDP-1,2-dihexadec-9-enoylglycerol <-> CMP + Phosphatidylglycerophosphate dihexadec-9-enoyl  (cytosol)
   Genes: TOLA_RS07885

57. phosphatidylglycerol phosphate phosphatase (n-C16:1) (rxn09105_c0), EC 3.1.3.27
   H2O + Phosphatidylglycerophosphate dihexadec-9-enoyl -> Phosphate + H+ + Phosphatidylglycerol dihexadec-9-enoyl  (cytosol)
   Genes: TOLA_RS12825

58. diacylglycerol kinase (n-C16:1) (rxn08298_c0), EC 2.7.1.107
   ATP + 1,2-Diacyl-sn-glycerol dihexadec-9-enoyl <-> ADP + 1,2-dihexadec-9-enoyl-sn-glycerol 3-phosphate  (cytosol)
   Genes: TOLA_RS05150 and TOLA_RS08805

59. glycerol-3-phosphate acyltransferase (C16:0) (rxn08549_c0), EC 2.3.1.15
   2 H+ + Glycerol-3-phosphate + Palmitoyl-ACP -> ACP + 1-hexadecanoyl-sn-glycerol 3-phosphate  (cytosol)
   Genes: TOLA_RS13570 and TOLA_RS11145

60. 1-hexadecanoyl-sn-glycerol 3-phosphate O-acyltransferase (n-C16:0) (rxn08086_c0), EC 2.3.1.51
   H+ + Palmitoyl-ACP + 1-hexadecanoyl-sn-glycerol 3-phosphate -> ACP + 1,2-dihexadecanoyl-sn-glycerol 3-phosphate  (cytosol)
   Genes: TOLA_RS02410

Genes: TOLA_RS02410, TOLA_RS07820, TOLA_RS07825, TOLA_RS05150, TOLA_RS08805, TOLA_RS10710, TOLA_RS15415, TOLA_RS12675, TOLA_RS12825, TOLA_RS02635, TOLA_RS13570, TOLA_RS11145, TOLA_RS07885, TOLA_RS00365